AGORA2 Streptococcus agalactiae FSL S3 023: Transport, extracellular (part 2 of 3)
Organism: Streptococcus agalactiae FSL S3 023
474 reactions and 127 genes.

161. transport of D-Glucuronate Di-N-Desethylamiodarone Glucuronide Conjugate (DDEA_Glc) (DDEA_GLCt)
   Di-N-Desethylamiodarone Glucuronide Conjugate (DDEA_Glc) [extracellular space] => Di-N-Desethylamiodarone Glucuronide Conjugate (DDEA_Glc) [cytosol]
   Genes: 1154794.3.1586_58.peg

162. beta-glucuronidase reaction product export Di-N-Desethylamiodarone (DDEA) (DDEAte)
   Di-N-Desethylamiodarone (DDEA) [cytosol] => Di-N-Desethylamiodarone (DDEA) [extracellular space]

163. transport of D-Glucuronate Desmethylastemozole Glucuronide (DES_ASTZL_GLCt)
   Desmethylastemozole Glucuronide [extracellular space] => Desmethylastemozole Glucuronide [cytosol]
   Genes: 1154794.3.1586_58.peg

164. beta-glucuronidase reaction product export Desmethylastemizole (DES_ASTZLte)
   Desmethylastemizole [cytosol] => Desmethylastemizole [extracellular space]

165. Gemcitabine (2,2-difluorodeoxycytidine) Purine nucleoside ABC transporter (DFDCYTDabc)
   ATP [cytosol] + Gemcitabine [extracellular space] + H2O [cytosol] => ADP [cytosol] + Gemcitabine [cytosol] + H+ [cytosol] + phosphate [cytosol]
   Genes: 1154794.3.1353_25.peg or 1154794.3.1354_24.peg or 1154794.3.1355_23.peg or 1154794.3.1356_22.peg or 1154794.3.1362_23.peg

166. 2,2-Difluorodeoxyuridine export (DFDURIte)
   2,2-Difluorodeoxyuridine [cytosol] => 2,2-Difluorodeoxyuridine [extracellular space]
   Genes: 1154794.3.1353_25.peg or 1154794.3.1354_24.peg or 1154794.3.1355_23.peg or 1154794.3.1356_22.peg or 1154794.3.1362_23.peg

167. transport of D-Glucuronate Digoxin 16-Glucuronide (DIGOXIN_GLCt)
   Digoxin 16-Glucuronide [extracellular space] => Digoxin 16-Glucuronide [cytosol]
   Genes: 1154794.3.1586_58.peg

168. beta-glucuronidase reaction product export Digoxin (DIGOXINte)
   Digoxin [cytosol] => Digoxin [extracellular space]

169. transport of D-Glucuronate Deleobuvir Glucuronide (DLB_GLCt)
   Deleobuvir Glucuronide [extracellular space] => Deleobuvir Glucuronide [cytosol]
   Genes: 1154794.3.1586_58.peg

170. beta-glucuronidase reaction product export Deleobuvir (DLBte)
   Deleobuvir [cytosol] => Deleobuvir [extracellular space]

171. beta-glucuronidase reaction product export 5-O-Desmethyl Donepezil (DNPZ_5DESte)
   5-O-Desmethyl Donepezil [cytosol] => 5-O-Desmethyl Donepezil [extracellular space]

172. beta-glucuronidase reaction product export 6-O-Desmethyldonepezil (DNPZ_6DESte)
   6-O-Desmethyldonepezil [cytosol] => 6-O-Desmethyldonepezil [extracellular space]

173. transport of D-Glucuronate Donepezil Metabolite M11 (DNPZ_M11t)
   Donepezil Metabolite M11 [extracellular space] => Donepezil Metabolite M11 [cytosol]
   Genes: 1154794.3.1586_58.peg

174. transport of D-Glucuronate Donepezil Metabolite M12 (DNPZ_M12t)
   Donepezil Metabolite M12 [extracellular space] => Donepezil Metabolite M12 [cytosol]
   Genes: 1154794.3.1586_58.peg

175. transport of D-Glucuronate Donepezil Metabolite M13 (DNPZ_M13t)
   Donepezil Metabolite M13 [extracellular space] => Donepezil Metabolite M13 [cytosol]
   Genes: 1154794.3.1586_58.peg

176. transport of D-Glucuronate Donepezil Metabolite M14 (DNPZ_M14t)
   Donepezil Metabolite M14 [extracellular space] => Donepezil Metabolite M14 [cytosol]
   Genes: 1154794.3.1586_58.peg

177. beta-glucuronidase reaction product export Donepezil Metabolite M9 (DNPZ_M9te)
   Donepezil Metabolite M9 [cytosol] => Donepezil Metabolite M9 [extracellular space]

178. transport of D-Glucuronate Etravarine Dihydroxylated Glucuronide (DOH_ETR_GLCt)
   Etravarine Dihydroxylated Glucuronide [extracellular space] => Etravarine Dihydroxylated Glucuronide [cytosol]
   Genes: 1154794.3.1586_58.peg

179. beta-glucuronidase reaction product export Etravarine Dihydroxylated (M4  M5  M6) (DOH_ETRte)
   Etravarine Dihydroxylated (M4, M5, M6) [cytosol] => Etravarine Dihydroxylated (M4, M5, M6) [extracellular space]

180. transport of D-Glucuronate Dihydroxyvoriconazole Glucuronide (DOH_VCZ_GLCt)
   Dihydroxyvoriconazole Glucuronide [extracellular space] => Dihydroxyvoriconazole Glucuronide [cytosol]
   Genes: 1154794.3.1586_58.peg

181. beta-glucuronidase reaction product export Dihydroxyvoriconazole (DOH_VCZte)
   Dihydroxyvoriconazole [cytosol] => Dihydroxyvoriconazole [extracellular space]

182. Deoxyribose transport via ABC system (DRIBabc)
   ATP [cytosol] + 2-deoxy-D-ribose [extracellular space] + H2O [cytosol] => ADP [cytosol] + 2-deoxy-D-ribose [cytosol] + H+ [cytosol] + phosphate [cytosol]
   Genes: SAG0036_RS110820 and SAG0036_RS110810 and SAG0036_RS110815 and SAG0036_RS110805
   MetaNetX MNXR53371

183. transport of D-Glucuronate Dextrorphan O-Glucuronide (DXO_GLCt)
   Dextrorphan O-Glucuronide [extracellular space] => Dextrorphan O-Glucuronide [cytosol]
   Genes: 1154794.3.1586_58.peg

184. beta-glucuronidase reaction product export Dextrorphan (DXOte)
   Dextrorphan [cytosol] => Dextrorphan [extracellular space]

185. D-Lactate Transport via Proton Symport (D_LACt2)
   H+ [extracellular space] + D-lactate [extracellular space] <=> H+ [cytosol] + D-lactate [cytosol]
   MetaNetX MNXR97838

186. transport of D-Glucuronate Efavirenz Glucuronide (EFV_GLCt)
   Efavirenz Glucuronide [extracellular space] => Efavirenz Glucuronide [cytosol]
   Genes: 1154794.3.1586_58.peg

187. beta-glucuronidase reaction product export Efavirenz (EFVte)
   Efavirenz [cytosol] => Efavirenz [extracellular space]

188. transport of D-Glucuronate Eltrombopag Glucuronide (M2) (ELTR_GLCt)
   Eltrombopag Glucuronide (M2) [extracellular space] => Eltrombopag Glucuronide (M2) [cytosol]
   Genes: 1154794.3.1586_58.peg

189. transport of D-Glucuronate Eltrombopag M3 (Glucuronide Conjugate) (ELTR_M3t)
   Eltrombopag M3 (Glucuronide Conjugate) [extracellular space] => Eltrombopag M3 (Glucuronide Conjugate) [cytosol]
   Genes: 1154794.3.1586_58.peg

190. transport of D-Glucuronate Eltrombopag M4 (Glucuronide Conjugate) (ELTR_M4t)
   Eltrombopag M4 (Glucuronide Conjugate) [extracellular space] => Eltrombopag M4 (Glucuronide Conjugate) [cytosol]
   Genes: 1154794.3.1586_58.peg

191. beta-glucuronidase reaction product export Eltrombopag (ELTRte)
   Eltrombopag [cytosol] => Eltrombopag [extracellular space]

192. beta-glucuronidase reaction product export estradiol (ESTRADIOLte)
   Estradiol c [cytosol] => Estradiol c [extracellular space]

193. Transport of estradiol-17-glucuronide (ESTRADIOLup)
   17beta-estradiol 3-glucosiduronic acid [extracellular space] => 17beta-estradiol 3-glucosiduronic acid [cytosol]
   Genes: 1154794.3.1586_58.peg

194. beta-glucuronidase reaction product export estriol (ESTRIOLte)
   Estriol c [cytosol] => Estriol c [extracellular space]

195. beta-glucuronidase reaction product export estrone (ESTRONEt)
   Estrone cytosol [cytosol] => Estrone cytosol [extracellular space]

196. Transport of Estrone-3-glucuronide (ESTRONEup)
   estrone 3-glucosiduronic acid [extracellular space] => estrone 3-glucosiduronic acid [cytosol]
   Genes: 1154794.3.1586_58.peg

197. ethanol reversible transport via proton symport (ETOHt2r)
   Ethanol [extracellular space] + H+ [extracellular space] <=> Ethanol [cytosol] + H+ [cytosol]

198. transport of D-Glucuronate Ezetimibe Glucuronide (EZTMB_GLCt)
   Ezetimibe Glucuronide [extracellular space] => Ezetimibe Glucuronide [cytosol]
   Genes: 1154794.3.1586_58.peg

199. beta-glucuronidase reaction product export Ezetimibe (EZTMBte)
   Ezetimibe [cytosol] => Ezetimibe [extracellular space]

200. iron (II) transport via ABC system (FE2abc)
   ATP [cytosol] + Fe2+ [extracellular space] + H2O [cytosol] => ADP [cytosol] + Fe2+ [cytosol] + H+ [cytosol] + phosphate [cytosol]
   MetaNetX MNXR2211

201. iron (III) transport via ABC system (FE3abc), EC 3.6.3.30
   ATP [cytosol] + Fe3+ [extracellular space] + H2O [cytosol] => ADP [cytosol] + Fe3+ [cytosol] + H+ [cytosol] + phosphate [cytosol]
   MetaNetX MNXR2227

202. Ferrichrome transport via ABC module (FECRMabc)
   ATP [cytosol] + Ferrichrome [extracellular space] + H2O [cytosol] => ADP [cytosol] + Ferrichrome [cytosol] + H+ [cytosol] + phosphate [cytosol]
   Genes: (SAG0036_RS111870 and unknown genes and (SAG0036_RS111860 or SAG0036_RS114720) and unknown genes
   MetaNetX MNXR2233

203. iron (III) dicitrate transport via ABC system (FEDCabc)
   ATP [cytosol] + 2 Citrate [extracellular space] + Fe3+ [extracellular space] + H2O [cytosol] => ADP [cytosol] + 2 Citrate [cytosol] + Fe3+ [cytosol] + H+ [cytosol] + phosphate [cytosol]
   Genes: SAG0036_RS111855
   MetaNetX MNXR2236

204. Folate Transport by ABCa11 (FOLABCCte)
   ATP [cytosol] + Folate [cytosol] + H2O [cytosol] => ADP [cytosol] + Folate [extracellular space] + H+ [cytosol] + phosphate [cytosol]
   Genes: 1154794.3.121_27.peg

205. formate transport via diffusion (FORt)
   Formate [extracellular space] <=> Formate [cytosol]

206. D-fructose transport via PEP:Pyr PTS (FRUpts)
   D-Fructose [extracellular space] + Phosphoenolpyruvate [cytosol] => D-Fructose 1-phosphate [cytosol] + Pyruvate [cytosol]
   Genes: SAG0036_RS113440 and SAG0036_RS114465 and SAG0036_RS114465 and unknown gene and (SAG0036_RS115200 or SAG0036_RS114465)
   MetaNetX MNXR82881

207. transport of D-Glucuronate fluvstatin-glucuronide (FVSGLUCt)
   fluvstatin-glucuronide [extracellular space] => fluvstatin-glucuronide [cytosol]
   Genes: 1154794.3.1586_58.peg

208. transport of D-Glucuronate des-isopropyl-dihydro-fluvastatin-tetranor-glucuronide (FVSTETGLUt)
   des-isopropyl-dihydro-fluvastatin-tetranor-glucuronide [extracellular space] => des-isopropyl-dihydro-fluvastatin-tetranor-glucuronide [cytosol]
   Genes: 1154794.3.1586_58.peg

209. beta-glucuronidase reaction product export des-isopropyl-dihydro-fluvastatin-tetranor (FVSTETte)
   des-isopropyl-dihydro-fluvastatin-tetranor [cytosol] => des-isopropyl-dihydro-fluvastatin-tetranor [extracellular space]

210. beta-glucuronidase reaction product export fluvastatin (FVSte)
   fluvastatin [cytosol] => fluvastatin [extracellular space]

211. Galactitol transport via PEP:Pyr PTS (GALTpts)
   galactitol [extracellular space] + Phosphoenolpyruvate [cytosol] => Galactitol 1-phosphate [cytosol] + Pyruvate [cytosol]
   Genes: SAG0036_RS114870 and SAG0036_RS113440 and unknown genes
   MetaNetX MNXR2532

212. D-galactose transport via ABC system (GALabc), EC 3.6.3.17
   ATP [cytosol] + D-Galactose [extracellular space] + H2O [cytosol] => ADP [cytosol] + D-Galactose [cytosol] + H+ [cytosol] + phosphate [cytosol]
   MetaNetX MNXR50923

213. D-glucosamine transport via PEP:Pyr PTS (GAMpts)
   D-Glucosamine [extracellular space] + Phosphoenolpyruvate [cytosol] => D-Glucosamine 6-phosphate [cytosol] + Pyruvate [cytosol]
   Genes: unknown gene and SAG0036_RS113440
   MetaNetX MNXR2545

214. gbbtn[c] ABC transport (GBBTNabc)
   ATP [cytosol] + gamma-butyrobetaine [extracellular space] + H2O [cytosol] => ADP [cytosol] + gamma-butyrobetaine [cytosol] + H+ [cytosol] + phosphate [cytosol]
   Genes: SAG0036_RS114910 and SAG0036_RS114910 and SAG0036_RS114905
   MetaNetX MNXR93926

215. Glycoaldehydye reversible transport (GCALDt)
   glycolaldehyde [extracellular space] <=> glycolaldehyde [cytosol]
   MetaNetX MNXR2566

216. transport of D-Glucuronate glucuronide-conjugate of 3-methoxy-acetaminophen (GLC3MEACPt)
   glucuronide-conjugate of 3-methoxy-acetaminophen [extracellular space] => glucuronide-conjugate of 3-methoxy-acetaminophen [cytosol]
   Genes: 1154794.3.1586_58.peg

217. glucuronate transport in via proton symport (GLCURt2r)
   D-glucuronate [extracellular space] + H+ [extracellular space] <=> D-glucuronate [cytosol] + H+ [cytosol]
   MetaNetX MNXR2684

218. D-glucose transport via ABC system (GLCabc), EC 3.6.3.17
   ATP [cytosol] + D-glucose [extracellular space] + H2O [cytosol] => ADP [cytosol] + D-glucose [cytosol] + H+ [cytosol] + phosphate [cytosol]
   Genes: SAG0036_RS119045
   MetaNetX MNXR93922

219. D-glucose transport via PEP:Pyr PTS (GLCpts)
   D-glucose [extracellular space] + Phosphoenolpyruvate [cytosol] => D-Glucose 6-phosphate [cytosol] + Pyruvate [cytosol]
   Genes: unknown genes and SAG0036_RS113440 and unknown gene) or (SAG0036_RS118880 and SAG0036_RS118880)
   MetaNetX MNXR93928

220. L-glutamine transport via ABC system (GLNabc), EC 3.6.3.21
   ATP [cytosol] + L-glutamine [extracellular space] + H2O [cytosol] => ADP [cytosol] + L-glutamine [cytosol] + H+ [cytosol] + phosphate [cytosol]
   Genes: 1154794.3.831_24.peg
   MetaNetX MNXR2704

221. transport of D-Glucuronate Galantamine Glucuronide (GLTMN_GLCt)
   Galantamine Glucuronide [extracellular space] => Galantamine Glucuronide [cytosol]
   Genes: 1154794.3.1586_58.peg

222. beta-glucuronidase reaction product export Galantamine (GLTMNte)
   Galantamine [cytosol] => Galantamine [extracellular space]

223. L-glutamate transport via proton symport, reversible (GLUt2r)
   L-glutamate [extracellular space] + H+ [extracellular space] <=> L-glutamate [cytosol] + H+ [cytosol]
   MetaNetX MNXR31615

224. Glycyl-L-asparagine transport via ABC system (GLYASNabc)
   ATP [cytosol] + Glycyl-L-asparagine [extracellular space] + H2O [cytosol] => ADP [cytosol] + Glycyl-L-asparagine [cytosol] + H+ [cytosol] + phosphate [cytosol]
   Genes: SAG0036_RS110640 or (SAG0036_RS116260 or SAG0036_RS110650) or (SAG0036_RS116265 or SAG0036_RS110645) or (SAG0036_RS112010 or SAG0036_RS110660)
   MetaNetX MNXR66738

225. Glycyl-L-aspartate transport via ABC system (GLYASPabc)
   ATP [cytosol] + Glycyl-L-aspartate [extracellular space] + H2O [cytosol] => ADP [cytosol] + Glycyl-L-aspartate [cytosol] + H+ [cytosol] + phosphate [cytosol]
   Genes: SAG0036_RS110640 or (SAG0036_RS110650 or SAG0036_RS116260) or (SAG0036_RS110645 or SAG0036_RS116265) or (SAG0036_RS110660 or SAG0036_RS112010)
   MetaNetX MNXR66732

226. Glycine betaine transport via ABC system (GLYBabc)
   ATP [cytosol] + glycine betaine [extracellular space] + H2O [cytosol] => ADP [cytosol] + glycine betaine [cytosol] + H+ [cytosol] + phosphate [cytosol]
   Genes: (SAG0036_RS114910 and SAG0036_RS114910 and SAG0036_RS114905) or SAG0036_RS120070 or SAG0036_RS0110350 or SAG0036_RS114905
   MetaNetX MNXR2744

227. Glycine betaine transport via proton symport, reversible (GLYBt2r)
   glycine betaine [extracellular space] + H+ [extracellular space] <=> glycine betaine [cytosol] + H+ [cytosol]
   Genes: SAG0036_RS111300
   MetaNetX MNXR2745

228. glycerol-3-phosphate transport in via proton symport (GLYC3Pt)
   Glycerol 3-phosphate [extracellular space] + H+ [extracellular space] <=> Glycerol 3-phosphate [cytosol] + H+ [cytosol]
   Genes: SAG0036_RS116605
   MetaNetX MNXR27795

229. Gly-Cys ABC transporter (GLYCYSabc)
   ATP [cytosol] + Gly-Cys [extracellular space] + H2O [cytosol] => ADP [cytosol] + Gly-Cys [cytosol] + H+ [cytosol] + phosphate [cytosol]
   Genes: SAG0036_RS110640 or (SAG0036_RS116260 or SAG0036_RS110650) or (SAG0036_RS110645 or SAG0036_RS116265) or (SAG0036_RS110660 or SAG0036_RS112010)
   MetaNetX MNXR29608

230. Glycerol Transport via Channel (GLYCt)
   Glycerol [cytosol] <=> Glycerol [extracellular space]
   Genes: SAG0036_RS116880 or SAG0036_RS115660
   MetaNetX MNXR100343

231. Glycyl-L-glutamine transport via ABC system (GLYGLNabc)
   ATP [cytosol] + Glycyl-L-glutamine [extracellular space] + H2O [cytosol] => ADP [cytosol] + Glycyl-L-glutamine [cytosol] + H+ [cytosol] + phosphate [cytosol]
   Genes: SAG0036_RS110640 or (SAG0036_RS116260 or SAG0036_RS110650) or (SAG0036_RS110645 or SAG0036_RS116265) or (SAG0036_RS112010 or SAG0036_RS110660)
   MetaNetX MNXR66739

232. Glycyl-L-glutamate transport via ABC system (GLYGLUabc)
   ATP [cytosol] + Glycyl-L-glutamate [extracellular space] + H2O [cytosol] => ADP [cytosol] + Glycyl-L-glutamate [cytosol] + H+ [cytosol] + phosphate [cytosol]
   Genes: SAG0036_RS110640 or (SAG0036_RS110650 or SAG0036_RS116260) or (SAG0036_RS116265 or SAG0036_RS110645) or (SAG0036_RS112010 or SAG0036_RS110660)
   MetaNetX MNXR66729

233. Transport of Glycylleucine by the Apical Pept1 Amino Acid Transporters (GLYLEUPEPT1tc)
   Glycylleucine [extracellular space] + H+ [extracellular space] => Glycylleucine [cytosol] + H+ [cytosol]
   Genes: SAG0036_RS110640 or (SAG0036_RS110650 or SAG0036_RS116260) or (SAG0036_RS116265 or SAG0036_RS110645) or (SAG0036_RS112010 or SAG0036_RS110660)
   MetaNetX MNXR100350

234. Glycyl-L-methionine transport via ABC system (GLYMETabc)
   ATP [cytosol] + Glycyl-L-methionine [extracellular space] + H2O [cytosol] => ADP [cytosol] + Glycyl-L-methionine [cytosol] + H+ [cytosol] + phosphate [cytosol]
   Genes: SAG0036_RS110640 or (SAG0036_RS110650 or SAG0036_RS116260) or (SAG0036_RS110645 or SAG0036_RS116265) or (SAG0036_RS112010 or SAG0036_RS110660)
   MetaNetX MNXR66730

235. Glycyl-L-phenylalanine transport via ABC system (GLYPHEabc)
   ATP [cytosol] + Glycylphenylalanine [extracellular space] + H2O [cytosol] => ADP [cytosol] + Glycylphenylalanine [cytosol] + H+ [cytosol] + phosphate [cytosol]
   Genes: SAG0036_RS110640 or (SAG0036_RS110650 or SAG0036_RS116260) or (SAG0036_RS116265 or SAG0036_RS110645) or (SAG0036_RS110660 or SAG0036_RS112010)
   MetaNetX MNXR29610

236. Glycyl-L-proline transport via ABC system (GLYPROabc)
   ATP [cytosol] + Glycylproline [extracellular space] + H2O [cytosol] => ADP [cytosol] + Glycylproline [cytosol] + H+ [cytosol] + phosphate [cytosol]
   Genes: SAG0036_RS110640 or (SAG0036_RS116260 or SAG0036_RS110650) or (SAG0036_RS116265 or SAG0036_RS110645) or (SAG0036_RS110660 or SAG0036_RS112010)
   MetaNetX MNXR27780

237. Glycyl-L-tyrosine transport via ABC system (GLYTYRabc)
   ATP [cytosol] + Glycyl-L-tyrosine [extracellular space] + H2O [cytosol] => ADP [cytosol] + Glycyl-L-tyrosine [cytosol] + H+ [cytosol] + phosphate [cytosol]
   Genes: SAG0036_RS110640 or (SAG0036_RS110650 or SAG0036_RS116260) or (SAG0036_RS116265 or SAG0036_RS110645) or (SAG0036_RS110660 or SAG0036_RS112010)
   MetaNetX MNXR29611

238. transport of D-Glucuronate Gemfibrozil 1-O-Beta-Glucuronide (GMFL_GLCt)
   Gemfibrozil 1-O-Beta-Glucuronide [extracellular space] => Gemfibrozil 1-O-Beta-Glucuronide [cytosol]
   Genes: 1154794.3.1586_58.peg

239. transport of D-Glucuronate M3 Glucuronide (GMFL_MIII_GLCt)
   M3 Glucuronide [extracellular space] => M3 Glucuronide [cytosol]
   Genes: 1154794.3.1586_58.peg

240. beta-glucuronidase reaction product export Gemfibrozil M3 (Benzoic Acid Metabolite) (GMFL_MIIIte)
   Gemfibrozil M3 (Benzoic Acid Metabolite) [cytosol] => Gemfibrozil M3 (Benzoic Acid Metabolite) [extracellular space]

241. transport of D-Glucuronate M2 Glucuronide (GMFL_MII_GLCt)
   M2 Glucuronide [extracellular space] => M2 Glucuronide [cytosol]
   Genes: 1154794.3.1586_58.peg

242. beta-glucuronidase reaction product export Gemfibrozil M2 (Benzyl Alcohol Metabolite) (GMFL_MIIte)
   Gemfibrozil M2 (Benzyl Alcohol Metabolite) [cytosol] => Gemfibrozil M2 (Benzyl Alcohol Metabolite) [extracellular space]

243. transport of D-Glucuronate M1 Glucuronide (GMFL_MI_GLCt)
   M1 Glucuronide [extracellular space] => M1 Glucuronide [cytosol]
   Genes: 1154794.3.1586_58.peg

244. beta-glucuronidase reaction product export Gemfibrozil M1 (4-Ring Hydroxylated Metabolite) (GMFL_MIte)
   Gemfibrozil M1 (4-Ring Hydroxylated Metabolite) [cytosol] => Gemfibrozil M1 (4-Ring Hydroxylated Metabolite) [extracellular space]

245. beta-glucuronidase reaction product export Gemfibrozil (GMFLte)
   Gemfibrozil [cytosol] => Gemfibrozil [extracellular space]

246. transport of D-Glucuronate glucuronide-thiomethyl-acetaminophen conjugate (GTACMPt)
   glucuronide-thiomethyl-acetaminophen conjugate [extracellular space] => glucuronide-thiomethyl-acetaminophen conjugate [cytosol]
   Genes: 1154794.3.1586_58.peg

247. H2O Transport via Diffusion (H2Ot)
   H2O [extracellular space] <=> H2O [cytosol]
   MetaNetX MNXR98641

248. Heme transport via ABC system (HEMEti), EC 3.6.3.41
   ATP [cytosol] + H2O [cytosol] + Protoheme [extracellular space] => ADP [cytosol] + H+ [cytosol] + Protoheme [cytosol] + phosphate [cytosol]
   MetaNetX MNXR76153

249. Transport of L-Histidine by Y+ Transporter (HISCAT1)
   L-histidine [cytosol] <=> L-histidine [extracellular space]
   Genes: 1154794.3.844_16.peg

250. Hydroxymethylpyrimidine transport via ABC (HMPyrABC)
   4-Amino-5-hydroxymethyl-2-methylpyrimidine [extracellular space] + ATP [cytosol] + H2O [cytosol] => 4-Amino-5-hydroxymethyl-2-methylpyrimidine [cytosol] + ADP [cytosol] + H+ [cytosol] + phosphate [cytosol]
   Genes: 1154794.3.1984.peg

251. transport of D-Glucuronate Hesperetin 3 7-Diglucuronide (HST_37_DIGLCt)
   Hesperetin 3,7-Diglucuronide [extracellular space] => Hesperetin 3,7-Diglucuronide [cytosol]
   Genes: 1154794.3.1586_58.peg

252. transport of D-Glucuronate Hesperetin 3-O-Glucuronide 7-Sulfate (HST_3GLC_7St)
   Hesperetin 3-O-Glucuronide 7-Sulfate [extracellular space] => Hesperetin 3-O-Glucuronide 7-Sulfate [cytosol]
   Genes: 1154794.3.1586_58.peg

253. beta-glucuronidase reaction product export Hesperetin 3-O-Sulfate (HST_3_Ste)
   Hesperetin 3-O-Sulfate [cytosol] => Hesperetin 3-O-Sulfate [extracellular space]

254. transport of D-Glucuronate Hesperetin 7-O-Glucuronide 3-Sulfate (HST_7GLC_3St)
   Hesperetin 7-O-Glucuronide 3-Sulfate [extracellular space] => Hesperetin 7-O-Glucuronide 3-Sulfate [cytosol]
   Genes: 1154794.3.1586_58.peg

255. beta-glucuronidase reaction product export Hesperetin 7-O-Sulfate (HST_7_Ste)
   Hesperetin 7-O-Sulfate [cytosol] => Hesperetin 7-O-Sulfate [extracellular space]

256. beta-glucuronidase reaction product export Hesperetin (HSTte)
   Hesperetin [cytosol] => Hesperetin [extracellular space]

257. transport of D-Glucuronate ibuprofen acyl glucuronide (IBUPGLUCt)
   ibuprofen acyl glucuronide [extracellular space] => ibuprofen acyl glucuronide [cytosol]
   Genes: 1154794.3.1586_58.peg

258. beta-glucuronidase reaction product export ibuprofen-S (IBUP_Ste)
   ibuprofen-S [cytosol] => ibuprofen-S [extracellular space]

259. L-isoleucine transport via ABC system (ILEabc)
   ATP [cytosol] + H2O [cytosol] + L-isoleucine [extracellular space] => ADP [cytosol] + H+ [cytosol] + L-isoleucine [cytosol] + phosphate [cytosol]
   Genes: 1154794.3.926.peg or 1154794.3.927_25.peg or 1154794.3.928_26.peg or 1154794.3.929_23.peg or 1154794.3.930_22.peg
   MetaNetX MNXR3094

260. Transport of L-Isoleucine  via Diffusion (ILEtec)
   L-isoleucine [extracellular space] <=> L-isoleucine [cytosol]
   Genes: 1154794.3.1674_29.peg
   MetaNetX MNXR100824

261. L isoleucine transport in via proton symport (ILEt2)
   H+ [extracellular space] + L-isoleucine [extracellular space] => H+ [cytosol] + L-isoleucine [cytosol]
   Genes: SAG0036_RS115730 or SAG0036_RS116100

262. Transport of L-Isoleucine  via Sodium Symport (ILEt4)
   L-isoleucine [extracellular space] + Sodium [extracellular space] => L-isoleucine [cytosol] + Sodium [cytosol]
   Genes: 1154794.3.908_27.peg or 1154794.3.981_27.peg
   MetaNetX MNXR100823

263. transport of D-Glucuronate Indomethacin Glucuronide (IMN_GLCt)
   Indomethacin Glucuronide [extracellular space] => Indomethacin Glucuronide [cytosol]
   Genes: 1154794.3.1586_58.peg

264. beta-glucuronidase reaction product export Indomethacin (IMNte)
   Indomethacin [cytosol] => Indomethacin [extracellular space]

265. transport of D-Glucuronate Indanyl Glucuronide M1 (INV_M1t)
   Indanyl Glucuronide M1 [extracellular space] => Indanyl Glucuronide M1 [cytosol]
   Genes: 1154794.3.1586_58.peg

266. beta-glucuronidase reaction product export Indinavir (INVte)
   Indinavir [cytosol] => Indinavir [extracellular space]

267. transport of D-Glucuronate Isosorbide 5-Mononitrate 2-Beta-D-Glucuronide (ISOSORBIDE_5MN_GLCt)
   Isosorbide 5-Mononitrate 2-Beta-D-Glucuronide [extracellular space] => Isosorbide 5-Mononitrate 2-Beta-D-Glucuronide [cytosol]
   Genes: 1154794.3.1586_58.peg

268. beta-glucuronidase reaction product export Isosorbide 5-Mononitrate (ISOSORBIDE_5MNte)
   Isosorbide 5-Mononitrate [cytosol] => Isosorbide 5-Mononitrate [extracellular space]

269. transport of D-Glucuronate Ketoprofen Glucuronide (KPROFEN_GLCt)
   Ketoprofen Glucuronide [extracellular space] => Ketoprofen Glucuronide [cytosol]
   Genes: 1154794.3.1586_58.peg

270. beta-glucuronidase reaction product export Ketoprofen (2-(3-Benzoylphenyl)Propionic Acid) (KPROFENte)
   Ketoprofen (2-(3-Benzoylphenyl)Propionic Acid) [cytosol] => Ketoprofen (2-(3-Benzoylphenyl)Propionic Acid) [extracellular space]

271. L-leucine transport via ABC system (LEUabc)
   ATP [cytosol] + H2O [cytosol] + L-leucine [extracellular space] => ADP [cytosol] + H+ [cytosol] + L-leucine [cytosol] + phosphate [cytosol]
   Genes: 1154794.3.926.peg or 1154794.3.927_25.peg or 1154794.3.928_26.peg or 1154794.3.929_23.peg or 1154794.3.930_22.peg
   MetaNetX MNXR3222

272. L-leucine reversible transport via proton symport (LEUt2r)
   H+ [extracellular space] + L-leucine [extracellular space] <=> H+ [cytosol] + L-leucine [cytosol]
   Genes: SAG0036_RS115730 or SAG0036_RS116100
   MetaNetX MNXR3223

273. Transport of L-Leucine via Sodium Symport (LEUt4)
   L-leucine [extracellular space] + Sodium [extracellular space] => L-leucine [cytosol] + Sodium [cytosol]
   Genes: 1154794.3.908_27.peg or 1154794.3.981_27.peg
   MetaNetX MNXR101056

274. beta-glucuronidase reaction product export Losartan-E3174/ losartan-M6 (LST4EXPte)
   Losartan-E3174/ losartan-M6 [cytosol] => Losartan-E3174/ losartan-M6 [extracellular space]

275. transport of D-Glucuronate Losartan-N1-glucuronide (LSTN1GLUCt)
   Losartan-N1-glucuronide [extracellular space] => Losartan-N1-glucuronide [cytosol]
   Genes: 1154794.3.1586_58.peg

276. transport of D-Glucuronate Losartan-M4 (glucuronide derivative) (LSTNM4t)
   Losartan-M4 (glucuronide derivative) [extracellular space] => Losartan-M4 (glucuronide derivative) [cytosol]
   Genes: 1154794.3.1586_58.peg

277. transport of D-Glucuronate Losartan-N2-glucuronide / Losartan-M7 (LSTNM7t)
   Losartan-N2-glucuronide / Losartan-M7 [extracellular space] => Losartan-N2-glucuronide / Losartan-M7 [cytosol]
   Genes: 1154794.3.1586_58.peg

278. beta-glucuronidase reaction product export Losartan (LSTNte)
   Losartan [cytosol] => Losartan [extracellular space]

279. L-lysine reversible transport via proton symport (LYSt2r)
   H+ [extracellular space] + L-lysine [extracellular space] <=> H+ [cytosol] + L-lysine [cytosol]
   Genes: 1154794.3.2016_25.peg
   MetaNetX MNXR3355

280. L-Lactate Reversible Transport via Proton Symport (L_LACt2r)
   H+ [extracellular space] + L-lactate [extracellular space] <=> H+ [cytosol] + L-lactate [cytosol]
   MetaNetX MNXR101277

281. maltohexaose transport via ABC system (MALTHXabc)
   ATP [cytosol] + H2O [cytosol] + Maltohexaose [extracellular space] => ADP [cytosol] + H+ [cytosol] + Maltohexaose [cytosol] + phosphate [cytosol]
   Genes: SAG0036_RS116580 or SAG0036_RS116575 or SAG0036_RS116585
   MetaNetX MNXR55687

282. Maltotriose transport via ABC system (MALTTRabc), EC 3.6.3
   ATP [cytosol] + H2O [cytosol] + maltotriose [extracellular space] => ADP [cytosol] + H+ [cytosol] + maltotriose [cytosol] + phosphate [cytosol]
   Genes: unknown gene and SAG0036_RS116580 and SAG0036_RS116585 and SAG0036_RS116575
   MetaNetX MNXR55689

283. maltose transport via ABC system (MALTabc), EC 3.6.3.19
   ATP [cytosol] + H2O [cytosol] + Maltose [extracellular space] => ADP [cytosol] + H+ [cytosol] + Maltose [cytosol] + phosphate [cytosol]
   Genes: SAG0036_RS119045 or (SAG0036_RS116585 and SAG0036_RS116575 and SAG0036_RS116580)
   MetaNetX MNXR3403

284. maltose transport via PEP:Pyr PTS (MALTpts)
   Maltose [extracellular space] + Phosphoenolpyruvate [cytosol] => Maltose 6-phosphate [cytosol] + Pyruvate [cytosol]
   Genes: unknown gene and SAG0036_RS113440 and SAG0036_RS118880 and SAG0036_RS118880
   MetaNetX MNXR3404

285. D-mannose transport via PEP:Pyr PTS (MANpts)
   D-Mannose [extracellular space] + Phosphoenolpyruvate [cytosol] => D-Mannose 6-phosphate [cytosol] + Pyruvate [cytosol]
   Genes: (SAG0036_RS117445 or SAG0036_RS118930) or (unknown gene and SAG0036_RS117435 and SAG0036_RS113440 and SAG0036_RS117435 and SAG0036_RS117440)
   MetaNetX MNXR3429

286. transport of D-Glucuronate Midazolam-glucuronide (MDZGLCt)
   Midazolam-Glucuronide [extracellular space] => Midazolam-Glucuronide [cytosol]
   Genes: 1154794.3.1586_58.peg

287. transport of D-Glucuronate Midazolam Glucuronide (MDZ_GLCt)
   Midazolam Glucuronide [extracellular space] => Midazolam Glucuronide [cytosol]
   Genes: 1154794.3.1586_58.peg

288. beta-glucuronidase reaction product export Midazolam (MDZte)
   Midazolam [cytosol] => Midazolam [extracellular space]

289. L-methionyl-L-alanine transport via ABC system (METALAabc)
   ATP [cytosol] + H2O [cytosol] + L-methionyl-L-alanine [extracellular space] => ADP [cytosol] + H+ [cytosol] + L-methionyl-L-alanine [cytosol] + phosphate [cytosol]
   Genes: SAG0036_RS110640 or (SAG0036_RS110650 or SAG0036_RS116260) or (SAG0036_RS110645 or SAG0036_RS116265) or (SAG0036_RS112010 or SAG0036_RS110660)
   MetaNetX MNXR79907

290. D-methionine transport via ABC system (METDabc)
   ATP [cytosol] + H2O [cytosol] + D-Methionine [extracellular space] => ADP [cytosol] + H+ [cytosol] + D-Methionine [cytosol] + phosphate [cytosol]
   Genes: (SAG0036_RS112045 or SAG0036_RS113215 or SAG0036_RS115705) and unknown gene and (SAG0036_RS113210 or SAG0036_RS115720)
   MetaNetX MNXR3489

291. L-methionine S-oxide transport via ABC system (METSOX1abc)
   ATP [cytosol] + H2O [cytosol] + L-Methionine Sulfoxide [extracellular space] => ADP [cytosol] + H+ [cytosol] + L-Methionine Sulfoxide [cytosol] + phosphate [cytosol]
   Genes: (SAG0036_RS113210 or SAG0036_RS115720) and unknown gene and (SAG0036_RS115705 or SAG0036_RS113215 or SAG0036_RS112045)
   MetaNetX MNXR3496

292. L-methionine R-oxide transport via ABC system (METSOX2abc)
   ATP [cytosol] + H2O [cytosol] + L-methionine-R-sulfoxide [extracellular space] => ADP [cytosol] + H+ [cytosol] + L-methionine-R-sulfoxide [cytosol] + phosphate [cytosol]
   Genes: (SAG0036_RS113210 or SAG0036_RS115720) and unknown gene and (SAG0036_RS112045 or SAG0036_RS113215 or SAG0036_RS115705)
   MetaNetX MNXR27805

293. L-methionine transport via ABC system (METabc)
   ATP [cytosol] + H2O [cytosol] + L-methionine [extracellular space] => ADP [cytosol] + H+ [cytosol] + L-methionine [cytosol] + phosphate [cytosol]
   Genes: 1154794.3.742_23.peg or 1154794.3.760_23.peg or 1154794.3.977_28.peg or 1154794.3.978_27.peg or 1154794.3.979_26.peg or 1154794.3.984_23.peg
   MetaNetX MNXR3503

294. transport of D-Glucuronate Misonidazole Glucuronide (MISO_GLCt)
   Misonidazole Glucuronide [extracellular space] => Misonidazole Glucuronide [cytosol]
   Genes: 1154794.3.1586_58.peg

295. beta-glucuronidase reaction product export Misonidazole (MISOte)
   Misonidazole [cytosol] => Misonidazole [extracellular space]

296. Menaquinone secretion (menaquinone 7) (MK7te)
   Menaquinone 7 [extracellular space] => Menaquinone 7 [cytosol]
   MetaNetX MNXR80882

297. mannitol transport via PEP:Pyr PTS (MNLpts)
   D-Mannitol [extracellular space] + Phosphoenolpyruvate [cytosol] => D-Mannitol 1-phosphate [cytosol] + Pyruvate [cytosol]
   Genes: unknown gene and SAG0036_RS113440 and unknown genes
   MetaNetX MNXR38088

298. manganese transport via ABC system (MNabc), EC 3.6.3.35
   ATP [cytosol] + H2O [cytosol] + Mn2+ [extracellular space] => ADP [cytosol] + H+ [cytosol] + Mn2+ [cytosol] + phosphate [cytosol]
   Genes: SAG0036_RS116205 and SAG0036_RS116195 and unknown gene and SAG0036_RS116200
   MetaNetX MNXR19986

299. manganese transport in via proton symport (MNt2)
   H+ [extracellular space] + Mn2+ [extracellular space] => H+ [cytosol] + Mn2+ [cytosol]
   Genes: SAG0036_RS113065
   MetaNetX MNXR69476

300. transport of D-Glucuronate Morphine 3-Glucuronide (MRPHN_3GLCt)
   Morphine 3-Glucuronide [extracellular space] => Morphine 3-Glucuronide [cytosol]
   Genes: 1154794.3.1586_58.peg

301. transport of D-Glucuronate Morphine 6-Glucuronide (MRPHN_6GLCt)
   Morphine 6-Glucuronide [extracellular space] => Morphine 6-Glucuronide [cytosol]
   Genes: 1154794.3.1586_58.peg

302. beta-glucuronidase reaction product export Morphine (MRPHNte)
   Morphine [cytosol] => Morphine [extracellular space]

303. transport of D-Glucuronate Metronidazole Beta-D-Glucuronide (MTZ_GLCt)
   Metronidazole Beta-D-Glucuronide [extracellular space] => Metronidazole Beta-D-Glucuronide [cytosol]
   Genes: 1154794.3.1586_58.peg

304. beta-glucuronidase reaction product export Metronidazole (MTZte)
   Metronidazole [cytosol] => Metronidazole [extracellular space]

305. Nicotinic acid transport in via ABC transporter (NACabc)
   ATP [cytosol] + H2O [cytosol] + Nicotinate [extracellular space] => ADP [cytosol] + H+ [cytosol] + Nicotinate [cytosol] + phosphate [cytosol]
   Genes: 1154794.3.949.peg

306. Sodium Proton Antiporter (H:Na Is 1:1) (NAt3_1)
   H+ [extracellular space] + Sodium [cytosol] <=> H+ [cytosol] + Sodium [extracellular space]
   Genes: (SAG0036_RS119220 or SAG0036_RS113985) or (unknown gene and (SAG0036_RS119220 or SAG0036_RS113985))
   MetaNetX MNXR101803

307. Transport of Ammonium ion (NH4tb), EC 3.2.1.18
   Ammonium [extracellular space] <=> Ammonium [cytosol]
   MetaNetX MNXR82602

308. transport of D-Glucuronate Nisoldipine (M5) Glucuronide (NSLDP_M5_GLCt)
   Nisoldipine (M5) Glucuronide [extracellular space] => Nisoldipine (M5) Glucuronide [cytosol]
   Genes: 1154794.3.1586_58.peg